Pathway: C5-Branched dibasic acid metabolism - Delftia sp. HK171
KEGG pathway dhk00660
Organism: Delftia sp. HK171 (Prokaryotes > Bacteria > Betaproteobacteria > Delftia)
Projected from a reference pathway through KEGG orthologs, so not all of it need apply to this organism.
Class: Metabolism > Carbohydrate metabolism

## Isoleucine biosynthesis, pyruvate => 2-oxobutanoate (module M00535, partly present)
1. Pyruvate => (R)-2-Methylmalate. Reaction R07399. No gene is listed for this step.
2. (R)-2-Methylmalate <=> 2-Methylmaleate. (R)-2-Methylmalate <=> 2-Methylmaleate + H2O (R03896, EC 4.2.1.35). Catalysed by 3-isopropylmalate/(R)-2-methylmalate dehydratase large subunit: BO996_24175; 3-isopropylmalate/(R)-2-methylmalate dehydratase small subunit: BO996_24185.
3. 2-Methylmaleate <=> D-erythro-3-Methylmalate. 2-Methylmaleate + H2O <=> D-erythro-3-Methylmalate (R03898, EC 4.2.1.35). Catalysed by 3-isopropylmalate/(R)-2-methylmalate dehydratase large subunit: BO996_24175; 3-isopropylmalate/(R)-2-methylmalate dehydratase small subunit: BO996_24185.
4. D-erythro-3-Methylmalate <=> 2-Oxobutanoate. 2-Oxobutanoate + CO2 + NADH + H+ <=> D-erythro-3-Methylmalate + NAD+ (R00994, EC 1.1.1.85). Catalysed by 3-isopropylmalate dehydrogenase: BO996_24190.

## Further reactions
  Pyruvate => Parapyruvate. Parapyruvate <=> 2 Pyruvate (R00008, EC 4.1.3.17). Catalysed by 4-hydroxy-4-methyl-2-oxoglutarate aldolase: BO996_19075, BO996_20115.
  Pyruvate => (S)-2-Acetolactate. (S)-2-Acetolactate + CO2 <=> 2 Pyruvate (R00226, EC 2.2.1.6). Catalysed by acetolactate synthase I/II/III large subunit: BO996_04880, BO996_05185, BO996_22275; acetolactate synthase I/III small subunit: BO996_22270.
  Itaconate <=> Itaconyl-CoA. ATP + Itaconate + CoA <=> ADP + Orthophosphate + Itaconyl-CoA (R02404, EC 6.2.1.5). Catalysed by succinyl-CoA synthetase alpha subunit: BO996_04405; succinyl-CoA synthetase beta subunit: BO996_04410.
  Itaconyl-CoA <=> Itaconate. Succinyl-CoA + Itaconate <=> Succinate + Itaconyl-CoA (R02407, EC 2.8.3.-). Catalysed by itaconate CoA-transferase: BO996_01990, BO996_02940.
  (S)-2-Methylmalate <=> (3S)-Citramalyl-CoA. Succinyl-CoA + (S)-2-Methylmalate <=> Succinate + (3S)-Citramalyl-CoA (R03154, EC 2.8.3.22). Catalysed by itaconate CoA-transferase: BO996_01990, BO996_02940.
